One subsystem of Gut microbiome atlas model msp_1311, a genome-scale metabolic model of Methanosphaera stadtmanae (metagenomic species pangenome msp_1311): 3 reactions.
The model file names no subsystems; reactions are grouped by the subsystem or pathway that their identifiers have in BiGG, VMH, KEGG or MetaCyc, so a group may be only a fragment of its pathway.

1. 4-hydroxybenzoate,NADPH:oxygen oxidoreductase (1-hydroxylating,, EC 1.14.13.64
   NADPH + O2 + 2 H+ + 4-Hydroxybenzoate -> H2O + NADP + CO2 + Quinol  (cytosol)

2. (S)-3-Hydroxybutanoyl-CoA:NADP+ oxidoreductase, EC 1.1.1.157
   NADPH + H+ + Acetoacetyl-CoA -> NADP + (S)-3-Hydroxybutyryl-CoA  (cytosol)

3. Glutaconyl-1-CoA carboxy-lyase, EC 4.1.1.70
   H+ + Glutaconyl-1-CoA -> CO2 + Crotonyl-CoA  (cytosol)

Subsystem: Benzoate degradation